AGORA2 Streptococcus infantis SK970: Thiamine metabolism
Organism: Streptococcus infantis SK970
5 reactions and 7 genes.

1. tRNA uracil 4-sulfurtransferase (THII)
   Adenylyl-[ThiS protein] + S-sulfanylcysteine-[IscS protein] + NADPH ⇌ AMP + HS-[IscS protein] + NADP+ + Thiocarboxy-[ThiS protein]  (cytosol)
   Genes: 1035189.4.229_20.peg

2. thiazole phosphate synthesis (THZPSN)
   ATP + L-cysteine + 1-deoxy-D-xylulose 5-phosphate + L-tyrosine → 4-Hydroxy-benzyl alcohol + 4-Methyl-5-(2-phosphoethyl)-thiazole + L-alanine + AMP + CO2 + H2O + H+ + Diphosphate  (cytosol)
   Genes: unknown genes and WP_006154488.1 and unknown genes
   MetaNetX MNXR69971

3. Thiamin Pyrophosphokinase (Ec 2.7.6.2) (TMDPK)
   ATP + Thiamin → AMP + H+ + Thiamine diphosphate  (cytosol)
   Genes: HMPREF9954_RS11525
   KEGG R00619; MetaNetX MNXR104886

4. thiaminase (TMN), EC 3.5.99.2
   H2O + Thiamin → 4-Amino-5-hydroxymethyl-2-methylpyrimidine + 4-Methyl-5-(2-hydroxyethyl)-thiazole + H+  (cytosol)
   Genes: WP_006153939.1 or HMPREF9954_RS05300
   MetaNetX MNXR5106

5. thiamine-phosphate kinase (TMPK), EC 2.7.4.16
   ATP + Thiamin monophosphate → ADP + Thiamine diphosphate  (cytosol)
   Genes: HMPREF9954_RS08405 or WP_006154549.1